A KEGG organism pathway
Organism: Bifidobacterium adolescentis BBMN23 (Prokaryotes > Bacteria > Actinomycetota > Bifidobacterium)
The steps and any description are KEGG's general ones. This genome's genes are matched to them by orthology.

[Reaction sequence 1]
(1) D-Glucose 1-phosphate => dTDP-glucose. dTTP + D-Glucose 1-phosphate <=> Diphosphate + dTDP-glucose (R02328, EC 2.7.7.24). Catalysed by glucose-1-phosphate thymidylyltransferase: BBMN23_1655.
(2) dTDP-glucose => dTDP-4-oxo-6-deoxy-D-glucose. dTDP-glucose <=> dTDP-4-oxo-6-deoxy-D-glucose + H2O (R06513, EC 4.2.1.46). Catalysed by dTDP-glucose 4,6-dehydratase: BBMN23_1644, BBMN23_1657.
(3) dTDP-4-oxo-6-deoxy-D-glucose <=> dTDP-4-dehydro-beta-L-rhamnose (R06514, EC 5.1.3.13). Catalysed by dTDP-4-dehydrorhamnose 3,5-epimerase/reductase: BBMN23_1656.
(4) dTDP-4-dehydro-beta-L-rhamnose => dTDP-L-rhamnose. dTDP-L-rhamnose + NADP+ <=> dTDP-4-dehydro-beta-L-rhamnose + NADPH + H+ (R02777, EC 1.1.1.133). Catalysed by dTDP-4-dehydrorhamnose 3,5-epimerase/reductase: BBMN23_1656.

[Further reactions]
D-Glucose 1-phosphate <=> D-Glucose 6-phosphate (R08639, EC 5.4.2.2). Catalysed by phosphoglucomutase: BBMN23_0395.
D-Glucose 6-phosphate <=> 1D-myo-Inositol 3-phosphate (R07324, EC 5.5.1.4). Catalysed by myo-inositol-1-phosphate synthase: BBMN23_0180.
1D-myo-Inositol 3-phosphate => myo-Inositol. 1D-myo-Inositol 3-phosphate + H2O <=> myo-Inositol + Orthophosphate (R01187, EC 3.1.3.25). Catalysed by myo-inositol-1(or 4)-monophosphatase: BBMN23_0593.

[Compounds on the reference map, across all species]
D-Glucose; D-Glucose 6-phosphate; D-Glucose 1-phosphate; myo-Inositol; Streptomycin; dTDP-4-dehydro-beta-L-rhamnose; 2,4,6/3,5-Pentahydroxycyclohexanone; dTDP-glucose; Streptidine 6-phosphate; Streptomycin 6-phosphate; 1-Amino-1-deoxy-scyllo-inositol; Dihydrostreptomycin 6-phosphate; 1-Amino-1-deoxy-scyllo-inositol 4-phosphate; 1-Guanidino-1-deoxy-scyllo-inositol 4-phosphate; 1D-1-Guanidino-3-amino-1,3-dideoxy-scyllo-inositol; dTDP-L-rhamnose; dTDP-L-dihydrostreptose; 1D-myo-Inositol 3-phosphate; 1-Guanidino-1-deoxy-scyllo-inositol; 1D-1-Guanidino-1-deoxy-3-dehydro-scyllo-inositol; O-(1->4)-alpha-L-Dihydrostreptosyl-streptidine 6-phosphate; NDP-N-methyl-L-glucosamine; N1-Amidinostreptamine 6-phosphate; dTDP-4-oxo-6-deoxy-D-glucose

This pathway is Streptomycin biosynthesis - Bifidobacterium adolescentis BBMN23.
KEGG pathway bado00521
Class: Metabolism > Biosynthesis of other secondary metabolites

Streptomycin is an aminocyclitol-aminoglycoside antibiotic produced by Streptomyces griseus. Streptomycin consists of aminocyclitol (streptidine), 6-deoxyhexose (streptose), and N-methyl-L-glucosamine moieties, which are formed by independent biosynthetic pathways. All of the moieties are derived from D-glucose. The streptidine moiety is synthesized via myo-inositol, which is then oxidized at C-1 and transaminated to give scyllo-inosamine. After phosphorylation, the compound is transamidinated by arginine. The same procedure is repeated at the C-3 position. The streptose moiety is made from D-glucose via a dTDP-glucose pathway. The exact biosynthetic route for the N-methyl-L-glucosamine moiety is unknown, though the biosynthetic gene cluster have been proposed.

[Modules complete in this genome]
dTDP-L-Rha biosynthesis, Glc-1P => dTDP-L-Rha (M00793)

[Related pathways]
Polyketide sugar unit biosynthesis
